AGORA 1.03 Bifidobacterium animalis lactis AD011: Starch and sucrose metabolism
Organism: Bifidobacterium animalis lactis AD011
18 reactions and 9 genes.

reaction | equation | compartment | EC | gene rule | PMID
1,4-beta-D-Glucan glucohydrolase | cellobiose + H2O → 2 D-glucose | cytosol | 3.2.1.21, 3.2.1.74 | 442563.3.peg.148 or 442563.3.peg.42 | -
beta-glucosidase (methyl-alpha-D-glucoside) | H2O + alpha-Methyl-D-glucoside ⇌ D-glucose + methanol | cytosol | - | 442563.3.peg.148 or 442563.3.peg.42 | -
beta-glucosidase | H2O + beta-Methylglucoside ⇌ D-glucose + methanol | cytosol | - | 442563.3.peg.148 or 442563.3.peg.42 | -
1,4-beta-D-Glucan glucohydrolase, reversible | cellobiose + H2O ⇌ 2 beta D-glucose | cytosol | - | 442563.3.peg.148 or 442563.3.peg.42 | -
Maltodextrin glucosidase (dextrin) | Dextrin + 5 H2O → 6 D-glucose | cytosol | - | 442563.3.peg.1586 | -
beta-fructofuranosidase | H2O + Sucrose 6-phosphate → D-Fructose + D-Glucose 6-phosphate | cytosol | 3.2.1.26 | 442563.3.peg.850 | -
Glycogen phosphorylase | Glycogen + H+ + phosphate ⇌ D-Glucose 1-phosphate + glycogen(n-1) | cytosol | - | 442563.3.peg.71 | -
Isomaltose 6-alpha-D-glucanohydrolase | H2O + Isomaltose, Brachiose → 2 D-glucose | cytosol | - | 442563.3.peg.1586 | -
Amylomaltase (maltotriose) | Maltose + maltotriose → D-glucose + Maltotetraose | cytosol | 2.4.1.25 | 442563.3.peg.376 or 442563.3.peg.949 | -
Amylomaltase (maltotetraose) | Maltose + Maltotetraose → D-glucose + maltopentaose | cytosol | 2.4.1.25 | 442563.3.peg.376 or 442563.3.peg.949 | -
Amylomaltase (maltopentaose) | Maltose + maltopentaose → D-glucose + Maltohexaose | cytosol | 2.4.1.25 | 442563.3.peg.376 or 442563.3.peg.949 | -
Amylomaltase (maltohexaose) | Maltose + Maltohexaose → D-glucose + maltoheptaose | cytosol | 2.4.1.25 | 442563.3.peg.376 or 442563.3.peg.949 | -
Maltodextrin glucosidase (maltoheptaose) | H2O + maltoheptaose → D-glucose + Maltohexaose | cytosol | 3.2.1.20 | 442563.3.peg.1586 | -
Maltodextrin glucosidase (maltohexaose) | H2O + Maltohexaose → D-glucose + maltopentaose | cytosol | 3.2.1.20 | 442563.3.peg.1586 | -
Maltodextrin glucosidase (maltopentaose) | H2O + maltopentaose → D-glucose + Maltotetraose | cytosol | 3.2.1.20, 3.2.1.74 | 442563.3.peg.1586 | -
Maltodextrin glucosidase (maltotetraose) | H2O + Maltotetraose → D-glucose + maltotriose | cytosol | - | 442563.3.peg.1586 | -
Maltodextrin Glucosidase (Maltotriose) | H2O + maltotriose → D-glucose + Maltose | cytosol | 3.2.1.20 | 442563.3.peg.1586 | -
Alpha-Glucosidase | H2O + Maltose → 2 D-glucose | cytosol | 3.2.1.20 | 442563.3.peg.1586 or 442563.3.peg.733 or 442563.3.peg.955 | -

Genes: 442563.3.peg.376, 442563.3.peg.949, 442563.3.peg.148, 442563.3.peg.42, 442563.3.peg.1586, 442563.3.peg.850, 442563.3.peg.71, 442563.3.peg.733, 442563.3.peg.955